One subsystem of AGORA2 Escherichia coli N1, a genome-scale metabolic model of Escherichia coli N1, version 2.01: 18 reactions and 32 genes.

1. 2-Hydroxybutyrate:NAD+ Oxidoreductase, EC 1.1.1.27
   2-Hydroxybutyrate + NAD+ ⇌ 2-Oxobutanoate + H+ + NADH  (cytosol)
   Genes: ECN1_RS04805

2. 2-Oxobutanoate formate lyase, EC 2.3.1.54
   2-Oxobutanoate + CoA → Formate + Propanoyl-CoA  (cytosol)
   Genes: (ECN1_RS07145 or ECN1_RS12075 or ECN1_RS18265 or ECN1_RS03150) or ECN1_RS07145

3. 2-Methylcitrate Synthase, EC 2.3.3.5
   H2O + Oxaloacetate + Propanoyl-CoA → 2-methylcitrate(3-) + CoA + H+  (cytosol)
   Genes: (WP_001285903.1 or ECN1_RS20660) or ECN1_RS02875

4. 2-methylcitrate dehydratase, EC 4.2.1.79
   2-methylcitrate(3-) → (Z)-but-2-ene-1,2,3-tricarboxylate + H2O  (cytosol)
   Genes: ECN1_RS20655 or WP_001275857.1

5. 2-methylisocitrate dehydratase, EC 4.2.1.99
   (Z)-but-2-ene-1,2,3-tricarboxylate + H2O → (2S,3R)-3-hydroxybutane-1,2,3-tricarboxylate  (cytosol)

6. methylisocitrate lyase, EC 4.1.3.30
   (2S,3R)-3-hydroxybutane-1,2,3-tricarboxylate ⇌ Pyruvate + Succinate  (cytosol)
   Genes: ECN1_RS20665 or WP_000052170.1

7. Malonyl CoA pyruvate carboxytransferase
   Malonyl-CoA + Pyruvate ⇌ Acetyl-CoA + Oxaloacetate  (cytosol)
   Genes: ECN1_RS01685

8. Acetate--acrylate CoA-transferase
   Acetyl-CoA + acrylate ⇌ Acetate + acryloyl-CoA(4-)  (cytosol)
   Genes: WP_000106754.1

9. S 2 Methyl 3 oxopropanoyl CoA pyruvate carboxyltransferase
   (S)-methylmalonyl-CoA(5-) + Pyruvate ⇌ Oxaloacetate + Propanoyl-CoA  (cytosol)
   Genes: ECN1_RS01685

10. Propanoyl-CoA:acetyl-CoA C-acyltransferase
   choloyl-CoA(4-) + Propanoyl-CoA ⇌ 3alpha,7alpha,12alpha-trihydroxy-24-oxo-5beta-cholestan-26-oyl-CoA(4-) + CoA  (cytosol)
   Genes: ECN1_RS20615 or WP_001490848.1

11. Phosphate acetyltransferase, EC 2.3.1.8
   phosphate + Propanoyl-CoA → CoA + Propanoyl phosphate  (cytosol)
   Genes: WP_000086730.1 or ECN1_RS11000

12. Propionate kinase, EC 2.7.2.1
   ADP + Propanoyl phosphate ⇌ ATP + Propionate  (cytosol)
   Genes: (ECN1_RS11005 or WP_000095707.1 or ECN1_RS07140) or ECN1_RS07140 or ECN1_RS07140

13. Acetate Coenzyme A Ligase (ADP-Forming), EC 6.2.1.13
   ATP + CoA + Propionate → ADP + phosphate + Propanoyl-CoA  (cytosol)
   Genes: (WP_000010302.1 or ECN1_RS20650) and (WP_000078209.1 or ECN1_RS02585)

14. Acetyl Coenzyme A Synthase (Propionate), EC 6.2.1.17
   ATP + CoA + Propionate → AMP + Propanoyl-CoA + Diphosphate  (cytosol)
   Genes: WP_000010302.1 or ECN1_RS20650

15. 3-Hydroxypropionate Dehydrogenase, EC 1.1.1.59
   3-hydroxypropionate + NAD+ ⇌ H+ + 3-oxopropanoate + NADH  (cytosol)
   Genes: ECN1_RS15150

16. 3-Oxopropanoate:NADP+ oxidoreductase (decarboxylating, CoA-acetylating)
   CoA + 3-oxopropanoate + NADP+ ⇌ H+ + Malonyl-CoA + NADPH  (cytosol)
   Genes: ECN1_RS05650 or WP_000799951.1

17. Acetoacetyl Coenzyme A:Acetate Coa-Transferase, EC 6.2.1.16
   Acetoacetate + ATP + CoA → Acetoacetyl-CoA + AMP + Diphosphate  (cytosol)
   Genes: (ECN1_RS14015 or WP_000954315.1) and unknown gene

18. Methylmalonyl-CoA mutase, EC 5.4.99.2
   Succinyl-CoA ⇌ (R)-methylmalonyl-CoA(5-)  (cytosol)
   Genes: ECN1_RS08125 or WP_000073269.1

Subsystem: Propanoate metabolism